One subsystem of lgmncmodiMM904_NADcorrected_1127_MTHFDi (tlawrence3/Tasmanian-Devil), a genome-scale metabolic model of Saccharomyces cerevisiae S288C: 7 reactions and 27 genes.
The model file names no subsystems; reactions are grouped by the subsystem or pathway that their identifiers have in BiGG, VMH, KEGG or MetaCyc, so a group may be only a fragment of its pathway.

reaction | equation | compartment | EC | gene rule | PMID
Ubiquinol 6 cytochrome c reductase | Ubiquinol_6 -> Ubiquinone_6 | mitochondrion | - | ((COB and COR1 and QCR7 and RIP1 and QCR6 and QCR9 and QCR10 and QCR8 and CYT1 and QCR2) and CYC7) or ((COB and COR1 and QCR7 and RIP1 and QCR6 and QCR9 and QCR10 and QCR8 and CYT1 and QCR2) and CYC1) | -
Formate  dehydrogenase  cytosolicmitochondrial | Formate [cytosol] + Ubiquinone_6 [mitochondrion] -> CO2 [cytosol] + Ubiquinol_6 [mitochondrion] | several | 1.2.2.1 | - | -
Fumarate reductase | Fumarate -> Succinate | mitochondrion | 1.3.5.1 | OSM1 | -
NADH dehydrogenase  cytosolicmitochondrial | Ubiquinone_6 -> Ubiquinol_6 | mitochondrion | 1.6.99.3 | NDE1 or NDE2 | -
NADH dehydrogenase  mitochondrial | Ubiquinone_6 -> Ubiquinol_6 | mitochondrion | 1.6.99.3 | NDI1 or ACP1 | -
Succinate dehydrogenase  ubiquinone 6   mitochondrial | Ubiquinone_6 <-> Ubiquinol_6 | mitochondrion | 1.3.5.1 | (SDH4 and SDH3 and SDH1 and SDH2) or (SDH3 and SDH1 and SDH2 and SHH4) or (SDH4 and SDH1 and SDH2 and SHH3) or (SDH4 and SDH9 and SDH3 and SDH2) | -
Thioredoxin reductase (NADPH) | Oxidized_thioredoxin -> Reduced_thioredoxin | cytosol | 1.6.4.5, 1.8.1.9 | (TRR1 and TRR1) or TRX1 or (TRR1 and TRX2) | -

Genes: COB, COR1, QCR7, RIP1, QCR6, QCR9, QCR10, QCR8, CYT1, QCR2, CYC7, CYC1, OSM1, NDE1, NDE2, NDI1, ACP1, SDH4, SDH3, SDH1, SDH2, SHH4, SHH3, SDH9, TRR1, TRX1, TRX2

Subsystem: Oxidative Phosphorylation